Cardiolipin Biosynthesis CL(18:4(6Z,9Z,12Z,15Z)/18:2(9Z,12Z)/20:3(11Z,14Z,17Z)/20:4(5Z,8Z,11Z,14Z)) (SMP0660531)

Organism: Rattus norvegicus
Category: Metabolite Pathway / Metabolic

Summary
Cardiolipin (CL) is an important component of the inner mitochondrial membrane where it constitutes about 20% of the total lipid composition. It is essential for the optimal function of numerous enzymes that are involved in mitochondrial energy metabolism (Wikipedia). Cardiolipin biosynthesis occurs mainly in the mitochondria, but there also exists an alternative synthesis route for CDP-diacylglycerol that takes place in the endoplasmic reticulum. This second route may supplement this pathway. All membrane-localized enzymes are coloured dark green in the image. First, dihydroxyacetone phosphate (or glycerone phosphate) from glycolysis is used by the cytosolic enzyme glycerol-3-phosphate dehydrogenase [NAD(+)] to synthesize sn-glycerol 3-phosphate. Second, the mitochondrial outer membrane enzyme glycerol-3-phosphate acyltransferase esterifies an acyl-group to the sn-1 position of sn-glycerol 3-phosphate to form 1-acyl-sn-glycerol 3-phosphate (lysophosphatidic acid or LPA). Third, the enzyme 1-acyl-sn-glycerol-3-phosphate acyltransferase converts LPA into phosphatidic acid (PA or 1,2-diacyl-sn-glycerol 3-phosphate) by esterifying an acyl-group to the sn-2 position of the glycerol backbone. PA is then transferred to the inner mitochondrial membrane to continue cardiolipin synthesis. Fourth, magnesium-dependent phosphatidate cytidylyltransferase catalyzes the conversion of PA into CDP-diacylglycerol. Fifth, CDP-diacylglycerol--glycerol-3-phosphate 3-phosphatidyltransferase synthesizes phosphatidylglycerophosphate (PGP). Sixth, phosphatidylglycerophosphatase and protein-tyrosine phosphatase dephosphorylates PGP to form phosphatidylglycerol (PG). Last, cardiolipin synthase catalyzes the synthesis of cardiolipin by transferring a phosphatidyl group from a second CDP-diacylglycerol to PG. It requires a divalent metal cation cofactor.

References
PMID 15057822, PMID 22673903, PMID 15489334, PMID 15632090